One subsystem of gapfilled_cpd15533_c0 (C-CoMP-STC/GEM-mit1002), a genome-scale metabolic model of an organism or community that the file does not name: 6 reactions and 5 genes.
The model file names no subsystems; reactions are grouped by the subsystem or pathway that their identifiers have in BiGG, VMH, KEGG or MetaCyc, so a group may be only a fragment of its pathway.

- PPi + Carboxyadenylated-MPT-synthases -> ATP + MPT-Synthases [c0] in the cytosol. adenylyltransferase and sulfurtransferase MOCS3 (EC 2.7.7.80), encoded by 2247.
- Molybdopterin + 2 MPT-Synthases [c0] -> H2O + 8-amino-2,12,12-trihydroxy-4,4a,5a,6,9,10,11,11a,12,12a-decahydro-[1,3,2]dioxaphosphinino[4',5':5,6]pyrano[3,2-g]pteridine 2-oxide + 2 Thiocarboxylated-MPT-synthases in the cytosol. thiocarboxylated molybdopterin synthase:cyclic pyranopterin monophosphate sulfurtransferase (EC 2.8.1.12), encoded by 2243.
- H2O + 8-amino-2,12,12-trihydroxy-4,4a,5a,6,9,10,11,11a,12,12a-decahydro-[1,3,2]dioxaphosphinino[4',5':5,6]pyrano[3,2-g]pteridine 2-oxide + 2 Thiocarboxylated-MPT-synthases <-> 4 H+ + Molybdopterin + 2 C-terminal Gly-Gly residue in the cytosol. rxn41896_c0 (EC 2.8.1.12), encoded by 2243.
- H2O + (8S)-3',8-cyclo-7,8-dihydroguanosine 5'-triphosphate <-> PPi + 8-amino-2,12,12-trihydroxy-4,4a,5a,6,9,10,11,11a,12,12a-decahydro-[1,3,2]dioxaphosphinino[4',5':5,6]pyrano[3,2-g]pteridine 2-oxide in the cytosol. rxn45996_c0 (EC 4.6.1.17), encoded by 2245.
- S-Adenosyl-L-methionine + GTP + A(H2) <-> L-Methionine + H+ + 5'-Deoxyadenosine + an oxidized electron carrier + (8S)-3',8-cyclo-7,8-dihydroguanosine 5'-triphosphate in the cytosol. rxn45425_c0 (EC 4.1.99.22), encoded by 1351.
- H+ + Molybdate + 5'-O-{[({[(5aR,8R,9aR)-2-amino-4-oxo-6-sulfanyl-7-sulfido-3,5,5a,8,9a,10-hexahydro-4H-pyrano[3,2-g]pteridin-8-yl]methoxy}phosphinato)oxy]phosphinato}adenosine -> H2O + AMP + Mo-molybdopterin in the cytosol. adenylyl-molybdopterin:molybdate molybdate transferase (AMP-forming) (EC 2.10.1.1), encoded by 2147.

Genes: 2243, 2247, 1351, 2245, 2147

Subsystem: molybdenum cofactor biosynthesis